De Novo Triacylglycerol Biosynthesis TG(a-21:0/18:0/10:0) (PW164194)

Organism: Bos taurus
Category: Metabolic
Propagated by homology from PW038972

Summary
A triglyceride (TG, triacylglycerol, TAG, or triacylglyceride) is an ester derived from glycerol and three fatty acids. Triglycerides are the main constituents of body fat in humans and other animals, as well as vegetable fat. They are also present in the blood to enable the bidirectional transference of adipose fat and blood glucose from the liver, and are a major component of human skin oils. (Wikipedia) De novo biosynthesis of triglycerides is also known as the phosphatidic acid pathway, and it is mainly associated with the liver and adipose tissue. All membrane-localized enzymes are coloured dark green in the image. First, dihydroxyacetone phosphate (or glycerone phosphate) from glycolysis is used by the cytosolic enzyme glycerol-3-phosphate dehydrogenase [NAD(+)] to synthesize sn-glycerol 3-phosphate. Second, the mitochondrial outer membrane enzyme glycerol-3-phosphate acyltransferase esterifies an acyl-group to the sn-1 position of sn-glycerol 3-phosphate to form 1-acyl-sn-glycerol 3-phosphate (lysophosphatidic acid or LPA). The next three steps are localized to the endoplasmic reticulum membrane. The enzyme 1-acyl-sn-glycerol-3-phosphate acyltransferase converts LPA into phosphatidic acid (1,2-diacyl-sn-glycerol 3-phosphate) by esterifying an acyl-group to the sn-2 position of the glycerol backbone. Next, magnesium-dependent phosphatidate phosphatase catalyzes the conversion of phosphatidic acid into diacylglycerol. Last, the enzyme diacylglycerol O-acyltransferase synthesizes triacylglycerol from diacylglycerol and a fatty acyl-CoA.

Reactions among these elements
1. Dihydroxyacetone phosphate + NADH => Glycerol 3-phosphate + NAD; enzyme: Glycerol-3-phosphate dehydrogenase [NAD(+)], cytoplasmic (GPD1)
2. Anteisoheneicosanoyl-CoA + Glycerol 3-phosphate => Coenzyme A + LysoPA(a-21:0/0:0); enzyme: Glycerol-3-phosphate acyltransferase (GNPAT)
3. LysoPA(a-21:0/0:0) + Stearoyl-CoA => Coenzyme A + PA(a-21:0/18:0); enzyme: 1-Acyl-sn-glycerol-3-phosphate acyltransferase (AGPAT1)
4. PA(a-21:0/18:0) + Water => DG(a-21:0/18:0/0:0) + Phosphate; enzyme: Phosphatidate phosphatase
5. DG(a-21:0/18:0/0:0) + Decanoyl-CoA => TG(a-21:0/18:0/10:0) + Coenzyme A; enzyme: Diacylglycerol O-acyltransferase

Proteins
Glycerol-3-phosphate dehydrogenase [NAD(+)], cytoplasmic (GPD1, Q5EA88)

Metabolites
Anteisoheneicosanoyl-CoA; Coenzyme A; Decanoyl-CoA; DG(a-21:0/18:0/0:0); Dihydroxyacetone phosphate; Glycerol 3-phosphate; Hydrogen Ion; LysoPA(a-21:0/0:0); NAD; NADH; PA(a-21:0/18:0); Phosphate; Stearoyl-CoA; TG(a-21:0/18:0/10:0); Water